pMeOH (Rodri-rf/Metabolic_engineering_weird_tests): Folate Metabolism
Organism: Escherichia coli str. K-12 substr. MG1655
9 reactions and 10 genes.
The model file names no subsystems; reactions are grouped by the subsystem or pathway that their identifiers have in BiGG, VMH, KEGG or MetaCyc, so a group may be only a fragment of its pathway.

1. Glycolaldehyde dehydrogenase, EC 1.2.1.21
   Glycolaldehyde + H2O + NAD+ => Glycolate + 2 H+ + NADH  (cytosol)
   Genes: aldA

2. Formyltetrahydrofolate deformylase, EC 3.5.1.10
   10-Formyltetrahydrofolate + H2O => Formate + H+ + 5,6,7,8-Tetrahydrofolate  (cytosol)
   Genes: purU

3. Formate-tetrahydrofolate ligase, EC 6.3.4.3
   ATP + Formate + 5,6,7,8-Tetrahydrofolate => 10-Formyltetrahydrofolate + ADP + Phosphate  (cytosol)

4. Methenyltetrahydrofolate cyclohydrolase, EC 3.5.4.9, 1.5.1.15
   H2O + 5,10-Methenyltetrahydrofolate <=> 10-Formyltetrahydrofolate + H+  (cytosol)
   Genes: folD

5. Glycine Cleavage System, EC 1.4.4.2, 1.8.1.4, 2.1.2.10
   Glycine + NAD+ + 5,6,7,8-Tetrahydrofolate => CO2 + 5,10-Methylenetetrahydrofolate + NADH + Ammonium  (cytosol)
   Genes: gcvH and gcvP and lpd and gcvT

6. Methylenetetrahydrofolate dehydrogenase (NADP), EC 1.5.1.5
   5,10-Methylenetetrahydrofolate + NADP+ <=> 5,10-Methenyltetrahydrofolate + NADPH  (cytosol)
   Genes: folD

7. Tetrahydrofolate aminomethyltransferase, EC 2.1.2.10
   H2O + 5,10-Methenyltetrahydrofolate => 5-Formyltetrahydrofolate + H+  (cytosol)
   Genes: glyA

8. Aminomethyltransferase, EC 2.1.2.10
   5-Formyltetrahydrofolate + H+ => H2O + 5,10-Methenyltetrahydrofolate  (cytosol)
   Genes: fau

9. 5,10-methylenetetrahydrofolate reductase (NADH), EC 1.5.1.20
   2 H+ + 5,10-Methylenetetrahydrofolate + NADH => 5-Methyltetrahydrofolate + NAD+  (cytosol)
   Genes: metF